One subsystem of Path2Models BMID000000142213, a genome-scale metabolic model of Natrinema pellirubrum (strain DSM 15624 / JCM 10476 / NCIMB 786): 3 reactions and 6 genes.
The model assigns no subsystems; reactions are grouped by the KEGG pathway of their KEGG reaction, so a group may be only a fragment of its pathway. Arrows are two-way because the pipeline did not curate directions.

1. L-Glutamine amidohydrolase, EC 1.4.1.13, 1.4.7.1, 3.5.1.2, 3.5.1.38, 4.3.3.6, 6.3.5.4, 6.3.5.5
   H2O + L-glutamine zwitterion <=> NH4(+) + L-glutamate  (intracellular)
   Genes: glnA [Natpe_0426]

2. L-glutamate:NAD+ oxidoreductase (deaminating), EC 1.4.1.2, 1.4.1.3, 1.4.1.4
   H2O + NAD(+) + L-glutamate <=> H(+) + NADH(2-) + NH4(+) + 2-oxoglutarate  (intracellular)
   Genes: gdhB [Natpe_0778] or gdhB [Natpe_1069] or gdhB [Natpe_1754] or gdhB [Natpe_1887] or NATPE_RS13535 [Natpe_2874] or gltB [Natpe_0471] or NATPE_RS09840 [Natpe_2101] or NATPE_RS14385 [Natpe_3050]

3. L-Glutamate:NADP+ oxidoreductase (deaminating), EC 1.4.1.13, 1.4.1.2, 1.4.1.3, 1.4.1.4
   H2O + NADP(+) + L-glutamate <=> H(+) + NH4(+) + 2-oxoglutarate + NADPH  (intracellular)
   Genes: gdhB [Natpe_0778] or gdhB [Natpe_1069] or gdhB [Natpe_1754] or gdhB [Natpe_1887] or NATPE_RS13535 [Natpe_2874] or gltB [Natpe_0471] or NATPE_RS09840 [Natpe_2101] or NATPE_RS14385 [Natpe_3050]

Genes: gdhB, NATPE_RS13535, gltB, NATPE_RS09840, NATPE_RS14385, glnA

Subsystem: D-Glutamine and D-glutamate metabolism